output_orthofinder_from_LF82 (PaulineGHG/aucomana): pyridoxal 5'-phosphate salvage II (plants)
Organism: an organism or community that the file does not name
5 reactions and 3 genes.

reaction | equation | compartment | EC | gene rule | PMID
Pyridoxine kinase | ATP + pyridoxine => pyridoxine 5'-phosphate + H+ + ADP | cytosol | - | SF2473 | -
Pyridoxamine 5'-phosphate oxidase | dioxygen + pyridoxine 5'-phosphate => hydrogen peroxide + pyridoxal 5'-phosphate | cytosol | - | SF1663 | -
Pyridoxine kinase | ATP + pyridoxamine => H+ + ADP + pyridoxamine 5'-phosphate | cytosol | - | (SF1661) or (SF2473) | -
Pyridoxamine 5'-phosphate oxidase | dioxygen + H2O + pyridoxamine 5'-phosphate => ammonium + hydrogen peroxide + pyridoxal 5'-phosphate | cytosol | - | SF1663 | -
Pyridoxine kinase | pyridoxal + ATP => ADP + pyridoxal 5'-phosphate + H+ | cytosol | - | SF2473 | -

Genes: SF1663, SF2473, SF1661